Reactions with no subsystem in an organism or community that the file does not name (part 3 of 3)
Subsystem of GCA_003269275.1 (dienerlab/2026_strain_course), a genome-scale metabolic model of an organism or community that the file does not name. It holds 400 reactions and 94 genes.

- Chorismate <-> Isochorismate in the cytosol. Chorismate hydroxymutase (EC 5.4.4.2), no gene assigned.
- H+ [extracellular space] + Nitrite [extracellular space] <-> H+ [cytosol] + Nitrite [cytosol]. nitrite transport in via proton symport, reversible, no gene assigned.
- UDP-3-O-(beta-hydroxymyristoyl)-D-glucosamine + HMA -> H+ + UDP-2,3-bis(3-hydroxytetradecanoyl)glucosamine + ACP in the cytosol. (3R)-3-hydroxymyristoyl-[acyl-carrier protein]:UDP-3-O-[(3R)-3-hydroxymyristoyl]-alpha-D-glucosamine N-acetyltransferase (EC 2.3.1.191), no gene assigned.
- H2O + UDP-2,3-bis(3-hydroxytetradecanoyl)glucosamine -> 2 H+ + UMP + Lipid X in the cytosol. UDP-2,3-bis[(3R)-3-hydroxymyristoyl]-alpha-D-glucosamine 2,3-bis[(3R)-3-hydroxymyristoyl]-beta-D-glucosaminyl 1-phosphate phosphohydrolase (EC 3.6.1.54), no gene assigned.
- UDP-N-acetylglucosamine + HMA -> UDP-3-O-(beta-hydroxymyristoyl)-N-acetylglucosamine + ACP in the cytosol. (R)-3-Hydroxytetradecanoly-[acyl-carrier-protein]:UDP-N-acetyl-glucosamine 3-O-(3-hydroxytetradecanoyl)transferase (EC 2.3.1.129), no gene assigned.
- kdo2-lipid iva + Dodecanoyl-ACP -> ACP + Lauroyl-KDO2-lipid IV(A) in the cytosol. Endotoxin Synthesis (lauroyl transferase) (EC 2.3.1.-, 2.3.1.241), no gene assigned.
- Myristoyl-ACP + Lauroyl-KDO2-lipid IV(A) -> ACP + kdo2-lipid a in the cytosol. Endotoxin Synthesis (myristoyl transferase) (EC 2.3.1.-), no gene assigned.
- ADP-L-glycero-D-manno-heptose + kdo2-lipid a -> ADP + heptosyl-kdo2-lipidA in the cytosol. heptosyltransferase I (LPS core synthesis) (EC 2.4.-.-), no gene assigned.
- ADP-L-glycero-D-manno-heptose + heptosyl-kdo2-lipidA <-> ADP + heptosyl-heptosyl-kdo2-lipidA in the cytosol. heptosyltransferase II (LPS core synthesis) (EC 2.4.99.24), no gene assigned.
- ATP + heptosyl-heptosyl-kdo2-lipidA -> H+ + ADP + phospho-heptosyl-heptosyl-kdo2-lipidA in the cytosol. LPS heptose kinase I (LPS core synthesis), no gene assigned.
- ADP-L-glycero-D-manno-heptose + phospho-heptosyl-heptosyl-kdo2-lipidA <-> ADP + heptosyl-phospho-heptosyl-heptosyl-kdo2-lipidA in the cytosol. heptosyltransferase III (LPS core synthesis), no gene assigned.
- ATP + heptosyl-phospho-heptosyl-heptosyl-kdo2-lipidA -> H+ + ADP + phospho-heptosyl-phospho-heptosyl-heptosyl-kdo2-lipidA in the cytosol. LPS heptose kinase II (LPS core synthesis), no gene assigned.
- CMP-KDO + phospho-heptosyl-phospho-heptosyl-heptosyl-kdo2-lipidA -> H+ + CMP + kdo-phospho-heptosyl-phospho-heptosyl-heptosyl-kdo2-lipidA in the cytosol. 3-deoxy-D-manno-octulosonic acid transferase III (LPS core biosynthesis), no gene assigned.
- 4 H+ + kdo-phospho-heptosyl-phospho-heptosyl-heptosyl-kdo2-lipidA + dTDP-rhamnose -> dTDP + inner core oligosaccharide lipid A in the cytosol. rhamnosyltransferase I (LPS core biosynthesis), no gene assigned.
- UDP-glucose + inner core oligosaccharide lipid A -> 4 H+ + UDP + glucosyl-inner core oligosaccharide lipid A in the cytosol. glucosyltransferase I (LPS core synthesis), no gene assigned.
- UDP-glucose + glucosyl-inner core oligosaccharide lipid A <-> UDP + galactosyl-glucosyl-inner core oligosaccharide lipid A in the cytosol. galactosyltransferase I (LPS core synthesis), no gene assigned.
- UDP-glucose + galactosyl-glucosyl-inner core oligosaccharide lipid A <-> UDP + glucosyl-galactosyl-glucosyl-inner core oligosaccharide lipid A in the cytosol. glucosyltransferase II (LPS core synthesis), no gene assigned.
- UDP-glucose + glucosyl-galactosyl-glucosyl-inner core oligosaccharide lipid A <-> UDP + glucosyl-glucosyl-galactosyl-glucosyl-inner core oligosaccharide lipid A in the cytosol. glucosyltransferase III (LPS core synthesis), no gene assigned.
- ADP-L-glycero-D-manno-heptose + glucosyl-glucosyl-galactosyl-glucosyl-inner core oligosaccharide lipid A <-> ADP + core oligosaccharide lipid A in the cytosol. heptosyltransferase IV (LPS core synthesis), no gene assigned.
- H+ [cytosol] + 2 Cl- [extracellular space] <-> 2 Cl- [cytosol] + H+ [extracellular space]. Chloride/proton antiport, no gene assigned.
- 5 Isopentenyldiphosphate + Farnesyldiphosphate -> 5 PPi + 5 H+ + Farnesylfarnesylgeraniol in the cytosol. (2E,6E)-farnesyl-diphosphate:isopentenyl-diphosphate farnesyltranstransferase (adding 5 isopentenyl units) (EC 2.5.1.90), no gene assigned.
- H+ [extracellular space] + Nicotinamide ribonucleotide [extracellular space] <-> H+ [cytosol] + Nicotinamide ribonucleotide [cytosol]. Transport of nicotinamide mononucleotide, extracellular, no gene assigned.
- ATP + Nicotinamide ribonucleotide <-> PPi + NAD in the cytosol. ATP:nicotinamide-nucleotide adenylyltransferase (EC 2.7.7.18), no gene assigned.
- NAD + GTP -> H+ + NADP + GDP in the cytosol. NAD kinase (GTP) (EC 2.7.1.23), no gene assigned.
- 2-Isopropylmalate <-> 3-Isopropylmalate in the cytosol. 3-isopropylmalate dehydratase (EC 4.2.1.33), no gene assigned.
- H+ [extracellular space] + GSH [extracellular space] <-> H+ [cytosol] + GSH [cytosol]. Glutathione transport via proton symport, no gene assigned.
- NAD + 2 GSH <-> H+ + NADH + Oxidized glutathione in the cytosol. glutathione:NAD+ oxidoreductase (EC 1.8.1.7), no gene assigned.
- H+ [extracellular space] + Niacin [extracellular space] <-> H+ [cytosol] + Niacin [cytosol]. Nicotinic acid transport via proton symport (periplasm), no gene assigned.
- NADP + dTDP-rhamnose <-> H+ + NADPH + dTDP-4-oxo-6-deoxy-D-glucose in the cytosol. dTDP-6-deoxy-L-mannose:NADP+ 4-oxidoreductase (3,5-epimerizing) (EC 1.1.1.-), no gene assigned.
- H2O [cytosol] + ATP [cytosol] + Siroheme [extracellular space] -> Phosphate [cytosol] + H+ [cytosol] + ADP [cytosol] + Siroheme [cytosol]. Siroheme transport via ABC system, no gene assigned.
- H2O + NADP -> Phosphate + NAD in the cytosol. NADP+ 2'-phosphohydrolase (EC 3.1.3.2, 3.1.3.1), no gene assigned.
- H2O + Hydrouracil -> H+ + 3-Ureidopropanoate in the cytosol. 5,6-Dihydrouracil amidohydrolase (EC 3.5.2.2), no gene assigned.
- H+ [extracellular space] + XAN [extracellular space] <-> H+ [cytosol] + XAN [cytosol]. Xanthine ion-coupled transport (EC 2.A.40.-.-), no gene assigned.
- H2O + phosphoserine -> Phosphate + L-Serine in the cytosol. O-phospho-L-serine phosphohydrolase (EC 3.1.3.3), no gene assigned.
- L-methylmalonyl-CoA <-> D-methylmalonyl-CoA in the cytosol. Methylmalonyl-CoA epimerase (EC 5.1.99.1), no gene assigned.
- D-Glucose [extracellular space] + H+ [extracellular space] -> H+ [cytosol] + D-Glucose [cytosol]. D-glucose transport in via proton symport, no gene assigned.
- PRPP + HYXN -> PPi + H+ + IMP in the cytosol. IMP:diphosphate phospho-D-ribosyltransferase (EC 2.4.2.8), no gene assigned.
- ATP + Shikimate -> H+ + ADP + 3-phosphoshikimate in the cytosol. ATP:shikimate 3-phosphotransferase (EC 2.7.1.71), no gene assigned.
- 5-Dehydroquinate -> H2O + 3-Dehydroshikimate in the cytosol. 3-Dehydroquinate hydro-lyase (EC 4.2.1.10), no gene assigned.
- NAD + Prephenate -> CO2 + NADH + p-hydroxyphenylpyruvate in the cytosol. Prephenate:NAD+ oxidoreductase(decarboxylating) (EC 1.3.1.12), no gene assigned.
- HMG-CoA <-> H2O + 3-Methylglutaconyl-CoA in the cytosol. (S)-3-Hydroxy-3-methylglutaryl-CoA hydro-lyase (trans-3-methylglutaconyl-CoA-forming) (EC 4.2.1.18), no gene assigned.
- NAD + Precorrin 2 -> 2 H+ + NADH + Sirohydrochlorin in the cytosol. S-Adenosyl-L-methionine:uroporphyrin-III C-methyltransferase (EC 1.3.1.76), no gene assigned.
- H2O + Methacrylyl-CoA <-> (S)-3-Hydroxyisobutyryl-CoA in the cytosol. (S)-3-Hydroxyisobutyryl-CoA hydro-lyase (EC 4.2.1.150), no gene assigned.
- H2O + H+ + Crotonyl-CoA <-> 3-Hydroxybutanoyl-CoA in the cytosol. rxn03874 (EC 4.2.1.55), no gene assigned.
- H+ + NAD + CoA + 2-Oxoadipate -> CO2 + NADH + Glutaryl-CoA in the cytosol. 2-oxoadipate dehydrogenase complex (EC 1.8.1.4), no gene assigned.
- N-Acetyl-D-glucosamine 6-phosphate <-> N-Acetyl-D-glucosamine1-phosphate in the cytosol. N-Acetyl-D-glucosamine 1-phosphate 1,6-phosphomutase (EC 5.4.2.3), no gene assigned.
- ATP + CoA + (E)-Cinnamate -> PPi + H+ + AMP + Cinnamoyl-CoA in the cytosol. trans-Cinnamate:CoA ligase (AMP-forming) (EC 6.2.1.-, 6.2.1.12), no gene assigned.
- UDP-N-acetyl-D-mannosamine + Undecaprenyl diphospho N-acetyl-glucosamine <-> UDP + N-Acetyl-beta-D-mannosaminyl-1,4-N-acetyl-D- glucosaminyldiphosphoundecaprenol in the cytosol. UDP-N-acetyl-D-mannosamine:N-acetyl-beta-D-glucosaminyldiphosphoundecaprenol beta-1,4-N-acetylmannosaminyltransferase (EC 2.4.1.187), no gene assigned.
- H+ [extracellular space] + L-Phenylalanine [extracellular space] <-> H+ [cytosol] + L-Phenylalanine [cytosol]. PHEt6 (EC 2.A.3.1.-), no gene assigned.
- H+ [extracellular space] + Acetoacetate [extracellular space] <-> H+ [cytosol] + Acetoacetate [cytosol]. acetoacetate transport via proton symport, no gene assigned.
- R-3-hydroxypalmitoyl-acyl-carrierprotein- <-> H2O + 2-Hexadecenoyl-[acyl-carrier protein] in the cytosol. (3R)-3-Hydroxypalmitoyl-[acyl-carrier protein] hydro-lyase (EC 4.2.1.59), no gene assigned.
- GTP [cytosol] + H+ [extracellular space] -> H+ [cytosol] + GTP [extracellular space]. TRANS-RXNAVI-26716.ce, no gene assigned.
- (S)-3-Hydroxyoctadecanoyl-CoA <-> H2O + (2E)-Octadecenoyl-CoA in the cytosol. 3-hydroxyacyl-CoA dehydratase (3-hydroxyoctadecanoyl-CoA) (EC 4.2.1.17), no gene assigned.
- H+ + O2 + strcoa -> H2O2 + (2E)-Octadecenoyl-CoA in the cytosol. acyl-CoA oxidase (octadecanoyl-CoA), peroxisomal (EC 1.3.3.6), no gene assigned.
- NAD + 2-methyl-3-hydroxy-butyryl-CoA <-> H+ + NADH + 2-Methylacetoacetyl-CoA in the cytosol. (2S,3S)-3-hydroxy-2-methylbutanoyl-CoA:NAD+ oxidoreductase (EC 1.1.1.178), no gene assigned.
- 2-methyl-3-hydroxy-butyryl-CoA <-> H2O + Tiglyl-CoA in the cytosol. (2S,3S)-3-Hydroxy-2-methylbutanoyl-CoA hydro-liase (EC 4.2.1.150), no gene assigned.
- H+ + 2 6-7-Dimethyl-8--1-D-ribityllumazine -> Riboflavin + 4--1-D-Ribitylamino-5-aminouracil in the cytosol. 6,7-Dimethyl-8-(1-D-ribityl)lumazine:6,7-dimethyl-8-(1-D-ribityl)lumazine 2,3-butanediyltransferase (EC 2.5.1.9), no gene assigned.
- H2O + 5-Amino-6--5-phosphoribitylaminouracil -> Phosphate + 4--1-D-Ribitylamino-5-aminouracil in the cytosol. pyrimidine phosphatase (EC 3.1.3.104), no gene assigned.
- H+ + Electron-transferring flavoprotein + Benzylsuccinyl-CoA -> Reduced electron-transferring flavoprotein + E-Phenylitaconyl-CoA in the cytosol. (R)-benzylsuccinyl-CoA:electron transfer flavoprotein oxidoreductase (EC 1.3.8.3), no gene assigned.
- NADP + H2 <-> H+ + NADPH in the cytosol. hydrogen:NADP+ oxidoreductase (EC 1.12.1.3), no gene assigned.
- 2 Cob(II)yrinate diamide + FMNH2 <-> 3 H+ + FMN + 2 Cob(I)yrinate diamide in the cytosol. cob(II)yrinic acid-a,c-diamide:FMN oxidoreductase (EC 2.5.1.17), no gene assigned.
- ATP + 5-Formyltetrahydrofolate -> Phosphate + ADP + 5-10-Methenyltetrahydrofolate in the cytosol. 5-Formyltetrahydrofolate cyclo-ligase (ADP-forming) (EC 6.3.3.2), no gene assigned.
- 3-Hydroxypropanoyl-CoA <-> H2O + Acrylyl-CoA in the cytosol. 3-Hydroxypropionyl-CoA hydro-lyase (EC 4.2.1.116), no gene assigned.
- H2O + 3-Hydroxypropanoyl-CoA -> 2 H+ + CoA + Hydracrylic acid in the cytosol. rxn02261 (EC 3.1.2.4), no gene assigned.
- NAD + Hydracrylic acid <-> H+ + NADH + 3-Oxopropanoate in the cytosol. 3-hydroxypropanoate:NAD+ oxidoreductase (EC 1.1.1.59), no gene assigned.
- H+ + 3-Oxopropanoate -> CO2 + Acetaldehyde in the cytosol. rxn04782 (EC 4.2.1.155), no gene assigned.
- Acetaldehyde [cytosol] <-> Acetaldehyde [extracellular space]. acetaldehyde transport via diffusion (extracellular to periplasm), no gene assigned.
- H2O + Cobalt-precorrin 5 <-> H+ + Acetaldehyde + Cobalt-precorrin 5B in the cytosol. cobalt-precorrin 5A acylhydrolase (EC 3.7.1.12), no gene assigned.
- 2-Hydroxycyclohexane-1-carboxyl-CoA -> H2O + Cyclohex-1-ene-1-carboxyl-CoA in the cytosol. rxn03879 (EC 4.2.1.-), no gene assigned.
- H+ + Indolepyruvate -> CO2 + Indoleacetaldehyde in the cytosol. 3-(indol-3-yl)pyruvate carboxy-lyase [(2-indol-3-yl)acetaldehyde-forming] (EC 4.1.1.43), no gene assigned.
- (S)-Hydroxydecanoyl-CoA <-> H2O + (2E)-Decenoyl-CoA in the cytosol. (S)-Hydroxydecanoyl-CoA hydro-lyase (EC 4.2.1.17), no gene assigned.
- H+ [extracellular space] + L-Tryptophan [extracellular space] <-> H+ [cytosol] + L-Tryptophan [cytosol]. L-tryptophan transport in via proton symport (EC 2.A.3.1.-), no gene assigned.
- O2 + Decanoyl-CoA -> H2O2 + (2E)-Decenoyl-CoA in the cytosol. acyl-CoA oxidase (decanoyl-CoA), peroxisomal (EC 1.3.3.6), no gene assigned.
- NAD + CoA + 3-Methyl-2-oxobutanoate -> CO2 + NADH + Isobutyryl-CoA in the cytosol. 3-methyl-2-oxobutanoate:NAD+ oxidoreductase (CoA-mehtylpropanoylating) (EC 1.2.1.25), no gene assigned.
- Homocitrate <-> H2O + cis-Homoaconitate in the cytosol. 2-Hydroxybutane-1,2,4-tricarboxylate hydro-lyase (EC 4.2.1.114), no gene assigned.
- Homoisocitrate <-> H2O + cis-Homoaconitate in the cytosol. Homoisocitrate hydro-lyase (EC 4.2.1.114), no gene assigned.
- H2O + 2-Hydroxy-6-ketononatrienedioate -> H+ + Fumarate + Oxopent-4-enoate in the cytosol. 2-hydroxy-6-ketononotrienedioate hydrolase (EC 3.7.1.14), no gene assigned.
- (R)-3-Hydroxyacyl-CoA <-> H2O + cis-2,3-Dehydroacyl-CoA in the cytosol. (3R)-3-Hydroxyacyl-CoA hydro-lyase (EC 4.2.1.17), no gene assigned.
- H+ + 4MOP -> CO2 + 3-Methylbutanal in the cytosol. 4-Methyl-2-oxopentanoate decarboxylase (EC 4.1.1.72), no gene assigned.
- Na+ [extracellular space] + D-Alanine [extracellular space] <-> D-Alanine [cytosol] + Na+ [cytosol]. D-Alanine-Sodium symporter, no gene assigned.
- H2O + H+ + Ammelide <-> NH3 + Cyanuric acid in the cytosol. N-isopropylammelide isopropylaminohydrolase (EC 3.5.4.42), no gene assigned.
- H2O + H+ + Melamine -> NH3 + Ammeline in the cytosol. rxn04777 (EC 3.5.4.45), no gene assigned.
- H+ [extracellular space] + L-Lactate [extracellular space] <-> H+ [cytosol] + L-Lactate [cytosol]. L-lactate reversible transport via proton symport, no gene assigned.
- H+ [extracellular space] + D-Lactate [extracellular space] <-> H+ [cytosol] + D-Lactate [cytosol]. D-lactate transport via proton symport (periplasm), no gene assigned.
- H+ [extracellular space] + Inosine [extracellular space] <-> H+ [cytosol] + Inosine [cytosol]. INSt2r, no gene assigned.
- S-Adenosyl-L-methionine + Cobalt-precorrin 4 -> H+ + S-Adenosyl-homocysteine + Cobalt-precorrin 5 in the cytosol. cobalt-precorrin-4 methyltransferase (EC 2.1.1.133), no gene assigned.
- H+ [extracellular space] + D-Serine [extracellular space] <-> H+ [cytosol] + D-Serine [cytosol]. D-serine transport via proton symport (EC 2.A.3.1.-), no gene assigned.
- H+ + L-2-Amino-acetoacetate -> CO2 + Aminoacetone in the cytosol. L-2-amino-3-oxobutanoate decarboxylation (spontaneous), no gene assigned.
- H2O + O2 + Aminoacetone -> H2O2 + NH3 + 2-Oxopropanal in the cytosol. Aminoacetone:oxygen oxidoreductase(deaminating)(flavin-containing) (EC 1.4.3.4), no gene assigned.
- H2O [cytosol] + ATP [cytosol] + Heme [extracellular space] -> Phosphate [cytosol] + H+ [cytosol] + ADP [cytosol] + Heme [cytosol]. Heme transport via ABC system, encoded by QLTS01000005_1_61 or QLTS01000011_1_37.
- H2O [cytosol] + ATP [cytosol] + Heme [cytosol] -> Phosphate [cytosol] + H+ [cytosol] + ADP [cytosol] + Heme [extracellular space]. heme-transporting ATPase (EC 3.6.3.41), encoded by QLTS01000005_1_61 or QLTS01000011_1_37.
- H2O [cytosol] + ATP [cytosol] + Zn2+ [extracellular space] -> Phosphate [cytosol] + H+ [cytosol] + ADP [cytosol] + Zn2+ [cytosol]. zinc transport via ABC system (EC 3.A.1.15.-, 7.2.2.s), encoded by QLTS01000001_1_549 or QLTS01000002_1_10 or QLTS01000005_1_24 or QLTS01000008_1_96.
- H2O [cytosol] + ATP [cytosol] + Zn2+ [cytosol] -> Phosphate [cytosol] + H+ [cytosol] + ADP [cytosol] + Zn2+ [extracellular space]. Zn2+-exporting ATPase (EC 3.6.3.5, 7.2.2.j), encoded by QLTS01000001_1_549 or QLTS01000002_1_10 or QLTS01000005_1_24 or QLTS01000008_1_96.
- Zn2+ [cytosol] + 2 H+ [extracellular space] <-> 2 H+ [cytosol] + Zn2+ [extracellular space]. zinc (Zn+2) transport out via proton antiport (periplasm), encoded by QLTS01000001_1_228.
- H2O [cytosol] + ATP [cytosol] + L-Arginine [extracellular space] -> Phosphate [cytosol] + H+ [cytosol] + ADP [cytosol] + L-Arginine [cytosol]. ATP phosphohydrolase (polar-amino-acid-importing) (EC 3.6.3.21, 3.A.1.3.-), encoded by QLTS01000001_1_604 or QLTS01000002_1_145 or QLTS01000006_1_58.
- L-Arginine [extracellular space] + H+ [extracellular space] <-> H+ [cytosol] + L-Arginine [cytosol]. Arginine symporter, no gene assigned.
- L-Arginine [cytosol] + H+ [extracellular space] -> H+ [cytosol] + L-Arginine [extracellular space]. L-arginine transport out via proton antiport (cytoplasm to periplasm), no gene assigned.
- H2O [cytosol] + ATP [cytosol] + L-Glutamine [extracellular space] -> Phosphate [cytosol] + H+ [cytosol] + ADP [cytosol] + L-Glutamine [cytosol]. ATP phosphohydrolase (polar-amino-acid-importing) (EC 3.6.3.21, 7.4.2.1), encoded by QLTS01000001_1_604 or QLTS01000002_1_145 or QLTS01000006_1_58.
- L-Glutamine [extracellular space] + Na+ [extracellular space] <-> L-Glutamine [cytosol] + Na+ [cytosol]. Na+ Glutamine symporter, encoded by QLTS01000001_1_243 or QLTS01000003_1_35 or QLTS01000009_1_50.
- L-Glutamine [extracellular space] + H+ [extracellular space] <-> H+ [cytosol] + L-Glutamine [cytosol]. L-glutamine reversible transport via proton symport, encoded by QLTS01000001_1_243 or QLTS01000003_1_35 or QLTS01000009_1_50.
- L-Glutamine [cytosol] + H+ [extracellular space] -> H+ [cytosol] + L-Glutamine [extracellular space]. L-glutamine transport in via proton antiport (vacuolar), encoded by QLTS01000001_1_243 or QLTS01000003_1_35 or QLTS01000009_1_50.
- L-Glutamine + Glyceraldehyde3-phosphate + D-Ribulose5-phosphate -> 3 H2O + Phosphate + H+ + L-Glutamate + Pyridoxal phosphate in the cytosol. Pyridoxal 5-phosphate synthase (EC 4.3.3.6), no gene assigned.
- H2O [cytosol] + ATP [cytosol] + D-Ribose [extracellular space] -> Phosphate [cytosol] + H+ [cytosol] + ADP [cytosol] + D-Ribose [cytosol]. monosaccharide-transporting ATPase (EC 3.6.3.17), encoded by QLTS01000001_1_442 or QLTS01000001_1_443 or QLTS01000001_1_444 or QLTS01000002_1_130.
- H2O [cytosol] + ATP [cytosol] + D-Ribose [cytosol] -> Phosphate [cytosol] + H+ [cytosol] + ADP [cytosol] + D-Ribose [extracellular space]. D-ribose transport out via ABC system (EC 3.A.1.2.-), encoded by QLTS01000001_1_442 or QLTS01000001_1_443 or QLTS01000001_1_444 or QLTS01000002_1_130.
- H2O [cytosol] + ATP [cytosol] + Co2+ [extracellular space] -> Phosphate [cytosol] + H+ [cytosol] + ADP [cytosol] + Co2+ [cytosol]. Cobalt-ABC transport, encoded by QLTS01000001_1_549 or QLTS01000001_1_559 or QLTS01000003_1_83 or QLTS01000005_1_24 or QLTS01000005_1_61 or QLTS01000011_1_37.
- H2O [cytosol] + ATP [cytosol] + Co2+ [cytosol] -> Phosphate [cytosol] + H+ [cytosol] + ADP [cytosol] + Co2+ [extracellular space]. Cobalt (Co+2) ABC transporter (periplasm), encoded by QLTS01000001_1_549 or QLTS01000001_1_559 or QLTS01000003_1_83 or QLTS01000005_1_24 or QLTS01000005_1_61 or QLTS01000011_1_37.
- Co2+ [cytosol] + 2 H+ [extracellular space] <-> 2 H+ [cytosol] + Co2+ [extracellular space]. cobalt (Co+2) transport out via proton antiport (periplasm), encoded by QLTS01000001_1_228.
- Precorrin 2 + Co2+ -> 3 H+ + Cobalt-precorrin 2 in the cytosol. Cobaltochelatase (EC 4.99.1.3), no gene assigned.
- S-Adenosyl-L-methionine + Cobalt-precorrin 2 -> H+ + S-Adenosyl-homocysteine + Cobalt-precorrin 3 in the cytosol. Cobalt-precorrin-2 C(20)-methyltransferase (EC 2.1.1.151), no gene assigned.
- H2O [cytosol] + ATP [cytosol] + L-Arabinose [extracellular space] -> Phosphate [cytosol] + H+ [cytosol] + ADP [cytosol] + L-Arabinose [cytosol]. L-arabinose transport via ABC system, encoded by QLTS01000001_1_442 or QLTS01000001_1_656 or QLTS01000003_1_84.
- L-Arabinose [extracellular space] + H+ [extracellular space] <-> H+ [cytosol] + L-Arabinose [cytosol]. L-arabinose transport via proton symport, encoded by QLTS01000002_1_143.
- L-Arabinose [cytosol] + H+ [extracellular space] -> H+ [cytosol] + L-Arabinose [extracellular space]. L-arabinose transport via proton antiport (periplasm), encoded by QLTS01000002_1_143.
- H2O [cytosol] + ATP [cytosol] + Ni2+ [extracellular space] -> Phosphate [cytosol] + H+ [cytosol] + ADP [cytosol] + Ni2+ [cytosol]. nickel transport via ABC system (EC 3.6.3.24, 7.2.2.i), encoded by QLTS01000001_1_549 or QLTS01000002_1_109 or QLTS01000003_1_83 or QLTS01000005_1_24 or QLTS01000005_1_61 or QLTS01000011_1_37.
- H2O [cytosol] + ATP [cytosol] + Ni2+ [cytosol] -> Phosphate [cytosol] + H+ [cytosol] + ADP [cytosol] + Ni2+ [extracellular space]. Nickle (Ni+2) ABC transporter (periplasm), encoded by QLTS01000001_1_549 or QLTS01000002_1_109 or QLTS01000003_1_83 or QLTS01000005_1_24 or QLTS01000005_1_61 or QLTS01000011_1_37.
- Ni2+ [cytosol] + 2 H+ [extracellular space] <-> 2 H+ [cytosol] + Ni2+ [extracellular space]. nickle (Ni+2) transport out via proton antiport (periplasm), encoded by QLTS01000001_1_228.
- H2O [cytosol] + ATP [cytosol] + L-Isoleucine [extracellular space] -> Phosphate [cytosol] + H+ [cytosol] + ADP [cytosol] + L-Isoleucine [cytosol]. nonpolar-amino-acid-transporting ATPase (EC 3.6.3.22), encoded by QLTS01000003_1_146 or QLTS01000003_1_147 or QLTS01000003_1_149 or QLTS01000003_1_151 or QLTS01000013_1_10 or QLTS01000013_1_7 or QLTS01000013_1_8.
- L-Isoleucine [extracellular space] + Na+ [extracellular space] <-> L-Isoleucine [cytosol] + Na+ [cytosol]. L-isoleucine transport in via sodium symport, encoded by QLTS01000001_1_486.
- L-Isoleucine [extracellular space] + H+ [extracellular space] <-> H+ [cytosol] + L-Isoleucine [cytosol]. Branched chain amino acid:H+ symporter (Isoleucine), encoded by QLTS01000001_1_486.
- L-Isoleucine [cytosol] + H+ [extracellular space] -> H+ [cytosol] + L-Isoleucine [extracellular space]. L-isoleucine transport in via proton antiport (vacuolar), encoded by QLTS01000001_1_486.
- H2O [cytosol] + ATP [cytosol] + L-Cysteine [extracellular space] -> Phosphate [cytosol] + H+ [cytosol] + ADP [cytosol] + L-Cysteine [cytosol]. ATP phosphohydrolase (polar-amino-acid-importing) (EC 3.6.3.21), encoded by QLTS01000001_1_604 or QLTS01000002_1_145 or QLTS01000006_1_58.
- H2O [cytosol] + ATP [cytosol] + L-Cysteine [cytosol] -> Phosphate [cytosol] + H+ [cytosol] + ADP [cytosol] + L-Cysteine [extracellular space]. L-cysteine export via ABC system (cytoplasm to periplasm), encoded by QLTS01000001_1_604 or QLTS01000002_1_145 or QLTS01000006_1_58.
- H+ [extracellular space] + L-Cysteine [extracellular space] <-> H+ [cytosol] + L-Cysteine [cytosol]. L-cysteine reversible transport via proton symport, encoded by QLTS01000001_1_228 or QLTS01000001_1_645.
- H+ [extracellular space] + L-Asparagine [extracellular space] <-> H+ [cytosol] + L-Asparagine [cytosol]. L-asparagine transport in via proton symport, encoded by QLTS01000001_1_243 or QLTS01000001_1_263 or QLTS01000003_1_35 or QLTS01000009_1_50.
- L-Asparagine [cytosol] + H+ [extracellular space] -> H+ [cytosol] + L-Asparagine [extracellular space]. L-asparagine transport in via proton antiport (vacuolar), encoded by QLTS01000001_1_243 or QLTS01000001_1_263 or QLTS01000003_1_35 or QLTS01000009_1_50.
- H2O [cytosol] + ATP [cytosol] + L-Asparagine [extracellular space] -> Phosphate [cytosol] + H+ [cytosol] + ADP [cytosol] + L-Asparagine [cytosol]. L-asparagine transport via ABC system (periplasm) (EC 3.6.3.21), encoded by QLTS01000001_1_604 or QLTS01000002_1_145 or QLTS01000006_1_58.
- H2O [cytosol] + ATP [cytosol] + Ca2+ [cytosol] -> Phosphate [cytosol] + H+ [cytosol] + ADP [cytosol] + Ca2+ [extracellular space]. calcium efflux  via ABC system (EC 3.6.3.-, 3.6.3.8, 7.2.2.h), encoded by QLTS01000002_1_109 or QLTS01000005_1_24 or QLTS01000014_1_13.
- H2O [cytosol] + ATP [cytosol] + Ca2+ [extracellular space] -> Phosphate [cytosol] + H+ [cytosol] + ADP [cytosol] + Ca2+ [cytosol]. calcium transport via ABC system (EC 3.6.3.-), encoded by QLTS01000002_1_109 or QLTS01000005_1_24 or QLTS01000014_1_13.
- H2O [cytosol] + ATP [cytosol] + Cd2+ [cytosol] -> Phosphate [cytosol] + H+ [cytosol] + ADP [cytosol] + Cd2+ [extracellular space]. Cadmium-translocating P-type ATPase (EC 3.6.3.3, 3.6.3.46, 3.A.3.-.-), encoded by QLTS01000001_1_549 or QLTS01000002_1_109 or QLTS01000005_1_24 or QLTS01000014_1_13.
- H+ [extracellular space] + Cd2+ [cytosol] <-> H+ [cytosol] + Cd2+ [extracellular space]. cadmium (Cd+2) transport out via proton antiport (periplasm), encoded by QLTS01000001_1_228.
- H2O [cytosol] + ATP [cytosol] + Cd2+ [extracellular space] -> Phosphate [cytosol] + H+ [cytosol] + ADP [cytosol] + Cd2+ [cytosol]. cadmium transport in via ABC system, encoded by QLTS01000001_1_549 or QLTS01000002_1_109 or QLTS01000005_1_24 or QLTS01000014_1_13.
- H2O [cytosol] + ATP [cytosol] + Cu2+ [cytosol] -> Phosphate [cytosol] + H+ [cytosol] + ADP [cytosol] + Cu2+ [extracellular space]. Copper-transporting ATPase (EC 3.6.3.-, 3.6.3.4, 3.A.3.-.-), encoded by QLTS01000001_1_549 or QLTS01000005_1_24.
- H+ [extracellular space] + Cu2+ [cytosol] <-> H+ [cytosol] + Cu2+ [extracellular space]. copper transport out via proton antiport, encoded by QLTS01000001_1_228.
- H2O [cytosol] + ATP [cytosol] + Cu2+ [extracellular space] -> Phosphate [cytosol] + H+ [cytosol] + ADP [cytosol] + Cu2+ [cytosol]. Copper transport via ABC system, encoded by QLTS01000001_1_549 or QLTS01000005_1_24.
- Phosphate + Propionyl-CoA <-> CoA + Propionyl phosphate in the cytosol. propanoyl-CoA:phosphate propanoyltransferase (EC 2.3.1.222), no gene assigned.
- 2 NAD + 5-Methyltetrahydrofolate + 2 Reducedferredoxin <-> 2 NADH + 5-10-Methylenetetrahydrofolate + 2 Oxidizedferredoxin in the cytosol. methylene tetrahydrofolate reductase (bifurcating), no gene assigned.
- CoA + 2-Oxobutyrate + 2 Oxidizedferredoxin -> H+ + CO2 + Propionyl-CoA + 2 Reducedferredoxin in the cytosol. 2-oxobutanoate:ferredoxin 2-oxidoreductase (CoA-propionylating) (EC 1.2.7.7), no gene assigned.